One subsystem of EMBL GEMs Leptotrichia buccalis C 1013 b DSM 1135, a genome-scale metabolic model of Leptotrichia buccalis C 1013 b DSM 1135: 21 reactions and 10 genes.
The model file names no subsystems; reactions are grouped by the subsystem or pathway that their identifiers have in BiGG, VMH, KEGG or MetaCyc, so a group may be only a fragment of its pathway.

reaction | equation | compartment | EC | gene rule | PMID
Adenosylhomocysteinase | S-Adenosyl-L-homocysteine + H2O <-> Adenosine + L-Homocysteine | cytosol | 3.3.1.1 | - | -
Methionine synthase | 5-Methyltetrahydrofolate + L-Homocysteine -> H+ + L-Methionine + 5,6,7,8-Tetrahydrofolate | cytosol | 2.1.1.13 | WP_012806608.1 or WP_012806609.1 or WP_015769679.1 | -
Methionine adenosyltransferase | ATP + H2O + L-Methionine -> S-Adenosyl-L-methionine + Phosphate + Diphosphate | cytosol | 2.5.1.6 | WP_015769017.1 | -
Methionine oxidation (spontaneous) | Hydrogen peroxide + L-Methionine -> H2O + L-Methionine Sulfoxide | cytosol | - | none (spontaneous) | -
L-methionine-S-oxide reductase | L-Methionine Sulfoxide + Reduced thioredoxin -> H2O + L-Methionine + Oxidized thioredoxin | cytosol | 1.8.4.14 | WP_012806425.1 | -
Methionine oxidation 2 (spontaneous) | Hydrogen peroxide + L-Methionine -> H2O + L-methionine-R-sulfoxide | cytosol | - | none (spontaneous) | -
L-methionine-R-sulfoxide reductase | L-methionine-R-sulfoxide + Reduced thioredoxin -> H2O + L-Methionine + Oxidized thioredoxin | cytosol | 1.8.4.14 | WP_012806425.1 | -
METS | 5-Methyltetrahydrofolate + L-Homocysteine -> L-Methionine + 5,6,7,8-Tetrahydrofolate | cytosol | 2.1.1.13 | WP_012806608.1 or WP_015769679.1 | -
S-adenosylhomocysteine nucleosidase | S-Adenosyl-L-homocysteine + H2O -> Adenine + S-Ribosyl-L-homocysteine | cytosol | 3.2.2.9 | WP_015770323.1 | -
S-ribosylhomocysteine cleavage enzyme | S-Ribosyl-L-homocysteine -> 4,5-dihydroxy-2,3-pentanedione + L-Homocysteine | cytosol | 4.4.1.21 | WP_015769976.1 | -
4,5-dihydroxy-2,3-pentanedione cyclization (spontaneous) | 4,5-dihydroxy-2,3-pentanedione -> (2R,4S)-2-methyl-2,4-dihydroxydihydrofuran-3-one | cytosol | - | none (spontaneous) | -
(2R,4S)-2-methyl-2,3,3,4-tetrahydroxytetrahydrofuran synthesis (spontaneous) | H2O + (2R,4S)-2-methyl-2,4-dihydroxydihydrofuran-3-one -> (2R,4S)-2-methyl-2,3,3,4-tetrahydroxytetrahydrofuran | cytosol | - | none (spontaneous) | -
Homoserine O trans acetylase | Acetyl-CoA + L-Homoserine <-> CoA + O Acetyl L homoserine | cytosol | 2.3.1.31 | WP_015769495.1 | -
O acetylhomoserine  thiol  lyase | Hydrogen sulfide + O Acetyl L homoserine -> Acetate + H+ + L-Homocysteine | cytosol | 2.5.1.49 | WP_041760963.1 | -
Metb1 | L-Cysteine + O Acetyl L homoserine -> Acetate + L-Cystathionine + H+ | cytosol | 2.5.1.48 | WP_041760963.1 | -
Cystathionine g lyase | L-Cystathionine + H2O -> 2-Oxobutanoate + L-Cysteine + Ammonium | cytosol | 4.4.1.1 | WP_041760963.1 | -
O-succinylhomoserine lyase (L-cysteine) | L-Cysteine + O-Succinyl-L-homoserine -> L-Cystathionine + H+ + Succinate | cytosol | 2.5.1.48 | WP_041760963.1 | -
Cystathionine b-lyase | L-Cystathionine + H2O -> L-Homocysteine + Ammonium + Pyruvate | cytosol | 4.4.1.8 | WP_015770317.1 or WP_041760963.1 | -
Homoserine O-succinyltransferase | L-Homoserine + Succinyl-CoA -> CoA + O-Succinyl-L-homoserine | cytosol | 2.3.1.46 | WP_015769495.1 | -
O-succinylhomoserine lyase (H2S) | Hydrogen sulfide + O-Succinyl-L-homoserine -> H+ + L-Homocysteine + Succinate | cytosol | 2.5.1.48 | WP_041760963.1 | -
O succinylhomoserine lyase  elimination   reversible | H2O + O-Succinyl-L-homoserine -> 2-Oxobutanoate + H+ + Ammonium + Succinate | cytosol | 4.2.99.9 | WP_041760963.1 | -

Genes: WP_015770323.1, WP_041760963.1, WP_015770317.1, WP_015769495.1, WP_015769017.1, WP_012806608.1, WP_012806609.1, WP_015769679.1, WP_012806425.1, WP_015769976.1

Subsystem: Methionine Metabolism